Pyruvate metabolism in an organism or community that the file does not name
Subsystem of PST_pao1_temp_biomass (gregmedlock/psy_recon), a genome-scale metabolic model of an organism or community that the file does not name. It holds 7 reactions and 9 genes.
The model file names no subsystems; reactions are grouped by the subsystem or pathway that their identifiers have in BiGG, VMH, KEGG or MetaCyc, so a group may be only a fragment of its pathway.

reaction | equation | compartment | EC | gene rule | PMID
Pyruvaldehyde:NAD+ oxidoreductase | H2O + NAD + 2-Oxopropanal <-> NADH + Pyruvate + 2 H+ | cytosol | 1.2.1.22, 1.2.1.23, 1.2.1.3 | PSPTO_2680 | -
ATP:pyruvate,water phosphotransferase | H2O + ATP + Pyruvate -> Phosphate + AMP + Phosphoenolpyruvate + 3 H+ | cytosol | 2.7.9.2 | PSPTO_2292 | -
acetyl-CoA:glyoxylate C-acetyltransferase (thioester-hydrolysing, carboxymethyl-forming) | H2O + Acetyl-CoA + Glyoxalate -> CoA + H+ + L-Malate | cytosol | 2.3.3.9, 4.1.3.2 | PSPTO_0480 or PSPTO_3559 | -
(S)-malate:NAD+ oxidoreductase (decarboxylating) | NAD + L-Malate -> NADH + CO2 + Pyruvate | cytosol | 1.1.1.38, 1.1.1.39 | PSPTO_3924 | -
(S)-Malate:NADP+ oxidoreductase(oxaloacetate-decarboxylating) | NADP + L-Malate -> NADPH + CO2 + Pyruvate | cytosol | 1.1.1.40 | PSPTO_5134 | -
(S)-Malate:(acceptor) oxidoreductase | FAD + H+ + L-Malate <-> Oxaloacetate + FADH2 | cytosol | 1.1.5.4 | PSPTO_1136 | -
(S)-lactaldehyde:NAD+ oxidoreductase | H2O + NAD + L-Lactaldehyde <-> NADH + 2 H+ + L-Lactate | cytosol | 1.2.1.-, 1.2.1.21, 1.2.1.22 | PSPTO_1558 or PSPTO_0092 | -

Genes: PSPTO_2292, PSPTO_2680, PSPTO_3924, PSPTO_5134, PSPTO_0480, PSPTO_3559, PSPTO_1136, PSPTO_1558, PSPTO_0092